De Novo Triacylglycerol Biosynthesis TG(8:0/22:0/14:0) (PW160404)

Organism: Bos taurus
Category: Metabolic
Propagated by homology from PW027807

Reactions among these elements:
1. Dihydroxyacetone phosphate + NADH => Glycerol 3-phosphate + NAD; enzyme: Glycerol-3-phosphate dehydrogenase [NAD(+)], cytoplasmic (GPD1)
2. Octanoyl-CoA + Glycerol 3-phosphate => Coenzyme A + LysoPA(8:0/0:0); enzyme: Glycerol-3-phosphate acyltransferase (GNPAT)
3. LysoPA(8:0/0:0) + Docosanoyl-CoA => Coenzyme A + PA(8:0/22:0); enzyme: 1-Acyl-sn-glycerol-3-phosphate acyltransferase
4. PA(8:0/22:0) + Water => DG(8:0/22:0/0:0) + Phosphate; enzyme: Phosphatidate phosphatase
5. DG(8:0/22:0/0:0) + Tetradecanoyl-CoA  => TG(8:0/22:0/14:0) + Coenzyme A; enzyme: Diacylglycerol O-acyltransferase

Proteins:
Glycerol-3-phosphate dehydrogenase [NAD(+)], cytoplasmic (GPD1, Q5EA88)

Metabolites:
Coenzyme A; DG(8:0/22:0/0:0); Dihydroxyacetone phosphate; Docosanoyl-CoA; Glycerol 3-phosphate; Hydrogen Ion; LysoPA(8:0/0:0); NAD; NADH; Octanoyl-CoA; PA(8:0/22:0); Phosphate; Tetradecanoyl-CoA ; TG(8:0/22:0/14:0); Water

Summary:
A triglyceride (TG, triacylglycerol, TAG, or triacylglyceride) is an ester derived from glycerol and three fatty acids. Triglycerides are the main constituents of body fat in humans and other animals, as well as vegetable fat. They are also present in the blood to enable the bidirectional transference of adipose fat and blood glucose from the liver, and are a major component of human skin oils. (Wikipedia) De novo biosynthesis of triglycerides is also known as the phosphatidic acid pathway, and it is mainly associated with the liver and adipose tissue. All membrane-localized enzymes are coloured dark green in the image. First, dihydroxyacetone phosphate (or glycerone phosphate) from glycolysis is used by the cytosolic enzyme glycerol-3-phosphate dehydrogenase [NAD(+)] to synthesize sn-glycerol 3-phosphate. Second, the mitochondrial outer membrane enzyme glycerol-3-phosphate acyltransferase esterifies an acyl-group to the sn-1 position of sn-glycerol 3-phosphate to form 1-acyl-sn-glycerol 3-phosphate (lysophosphatidic acid or LPA). The next three steps are localized to the endoplasmic reticulum membrane. The enzyme 1-acyl-sn-glycerol-3-phosphate acyltransferase converts LPA into phosphatidic acid (1,2-diacyl-sn-glycerol 3-phosphate) by esterifying an acyl-group to the sn-2 position of the glycerol backbone. Next, magnesium-dependent phosphatidate phosphatase catalyzes the conversion of phosphatidic acid into diacylglycerol. Last, the enzyme diacylglycerol O-acyltransferase synthesizes triacylglycerol from diacylglycerol and a fatty acyl-CoA.